Pathway: Lipoic acid metabolism - Chlamydia trachomatis RC-L2/55
KEGG pathway ctrc00785
Organism: Chlamydia trachomatis RC-L2/55 (Prokaryotes > Bacteria > Chlamydiota > Chlamydia)
Genes are placed on KEGG's reference pathway by orthology. The organism may not use every step.
Only part of this genome's gene assignments is listed here.
Class: Metabolism > Metabolism of cofactors and vitamins

Pyruvate oxidation, pyruvate => acetyl-CoA (module M00307, complete in this genome)
Step 1: Pyruvate + Thiamin diphosphate => 2-(alpha-Hydroxyethyl)thiamine diphosphate. Pyruvate + Thiamin diphosphate <=> 2-(alpha-Hydroxyethyl)thiamine diphosphate + CO2 (R00014, EC 1.2.4.1). Catalysed by pyruvate dehydrogenase E1 component subunit alpha: CTRC55_01265; pyruvate dehydrogenase E1 component subunit beta: CTRC55_01270.
Step 2: 2-(alpha-Hydroxyethyl)thiamine diphosphate + Enzyme N6-(lipoyl)lysine <=> [Dihydrolipoyllysine-residue acetyltransferase] S-acetyldihydrolipoyllysine + Thiamin diphosphate (R03270, EC 1.2.4.1). Catalysed by pyruvate dehydrogenase E1 component subunit alpha: CTRC55_01265; pyruvate dehydrogenase E1 component subunit beta: CTRC55_01270.
Step 3: [Dihydrolipoyllysine-residue acetyltransferase] S-acetyldihydrolipoyllysine => Acetyl-CoA + Enzyme N6-(dihydrolipoyl)lysine. Acetyl-CoA + Enzyme N6-(dihydrolipoyl)lysine <=> CoA + [Dihydrolipoyllysine-residue acetyltransferase] S-acetyldihydrolipoyllysine (R02569, EC 2.3.1.12). Catalysed by pyruvate dehydrogenase E2 component (dihydrolipoyllysine-residue acetyltransferase): CTRC55_01275.
- Alternative to steps 1-3: Pyruvate => Acetyl-CoA. Pyruvate + CoA + NAD+ <=> Acetyl-CoA + CO2 + NADH + H+ (R00209, EC 1.2.1.104). Catalysed by pyruvate dehydrogenase E1 component subunit alpha: CTRC55_01265; pyruvate dehydrogenase E1 component subunit beta: CTRC55_01270; dihydrolipoyl dehydrogenase: CTRC55_02930; pyruvate dehydrogenase E2 component (dihydrolipoyllysine-residue acetyltransferase): CTRC55_01275.
Step 4: Enzyme N6-(dihydrolipoyl)lysine <=> Enzyme N6-(lipoyl)lysine. Enzyme N6-(dihydrolipoyl)lysine + NAD+ <=> Enzyme N6-(lipoyl)lysine + NADH + H+ (R07618, EC 1.8.1.4). Catalysed by dihydrolipoyl dehydrogenase: CTRC55_02930.

Lipoic acid biosynthesis, plants and bacteria, octanoyl-ACP => dihydrolipoyl-E2/H (module M00881, partly present)
Step 1: Octanoyl-[acp] => [Lipoyl-carrier protein E2]-N6-octanoyl-L-lysine. Reaction R12427.
Step 2: [Lipoyl-carrier protein E2]-N6-octanoyl-L-lysine => Enzyme N6-(dihydrolipoyl)lysine. [Lipoyl-carrier protein E2]-N6-octanoyl-L-lysine + [Fe-S] cluster scaffold protein carrying a [4Fe-4S]2+ cluster + 2 S-Adenosyl-L-methionine + 2 Reduced [2Fe-2S] ferredoxin + 8 H+ <=> Enzyme N6-(dihydrolipoyl)lysine + [Fe-S] cluster scaffold protein + 2 Hydrogen sulfide + 4 Fe2+ + 2 L-Methionine + 2 5'-Deoxyadenosine + 2 Oxidized [2Fe-2S] ferredoxin (R12423, EC 2.8.1.8). Catalysed by lipoyl synthase: CTRC55_02935.
Step 3: From the substrate of step 1: Octanoyl-[acp] => [Glycine cleavage system H]-N6-octanoyl-L-lysine. Reaction R12428.
Step 4: [Glycine cleavage system H]-N6-octanoyl-L-lysine => Dihydrolipoylprotein. [Glycine cleavage system H]-N6-octanoyl-L-lysine + [Fe-S] cluster scaffold protein carrying a [4Fe-4S]2+ cluster + 2 S-Adenosyl-L-methionine + 2 Reduced [2Fe-2S] ferredoxin + 8 H+ <=> Dihydrolipoylprotein + [Fe-S] cluster scaffold protein + 2 Hydrogen sulfide + 4 Fe2+ + 2 L-Methionine + 2 5'-Deoxyadenosine + 2 Oxidized [2Fe-2S] ferredoxin (R12424, EC 2.8.1.8). Catalysed by lipoyl synthase: CTRC55_02935.

Further reactions
- Dihydrolipoylprotein <=> Lipoylprotein. Dihydrolipoylprotein + NAD+ <=> Lipoylprotein + NADH + H+ (R03815, EC 1.8.1.4). Catalysed by dihydrolipoyl dehydrogenase: CTRC55_02930.
- 2-Oxoglutarate + Thiamin diphosphate => 3-Carboxy-1-hydroxypropyl-ThPP. 2-Oxoglutarate + Thiamin diphosphate <=> 3-Carboxy-1-hydroxypropyl-ThPP + CO2 (R00621, EC 1.2.4.2). Catalysed by 2-oxoglutarate dehydrogenase E1 component: sucA (CTRC55_00295).
- 3-Carboxy-1-hydroxypropyl-ThPP + Enzyme N6-(lipoyl)lysine <=> [Dihydrolipoyllysine-residue succinyltransferase] S-succinyldihydrolipoyllysine + Thiamin diphosphate (R03316, EC 1.2.4.2). Catalysed by 2-oxoglutarate dehydrogenase E1 component: sucA.
- Links Thiamin diphosphate + 3-Methyl-2-oxobutanoic acid and 2-Methyl-1-hydroxypropyl-ThPP. 3-Methyl-2-oxobutanoic acid + Thiamin diphosphate <=> 2-Methyl-1-hydroxypropyl-ThPP + CO2 (R07599, EC 1.2.4.4). Catalysed by 2-oxoisovalerate dehydrogenase E1 component: CTRC55_01770.
- Links 2-Methyl-1-hydroxypropyl-ThPP + Enzyme N6-(lipoyl)lysine and Thiamin diphosphate + [Dihydrolipoyllysine-residue (2-methylpropanoyl)transferase] S-(2-methylpropanoyl)dihydrolipoyllysine. 2-Methyl-1-hydroxypropyl-ThPP + Enzyme N6-(lipoyl)lysine <=> [Dihydrolipoyllysine-residue (2-methylpropanoyl)transferase] S-(2-methylpropanoyl)dihydrolipoyllysine + Thiamin diphosphate (R07600, EC 1.2.4.4). Catalysed by 2-oxoisovalerate dehydrogenase E1 component: CTRC55_01770.
- Links Thiamin diphosphate + 4-Methyl-2-oxopentanoate and 3-Methyl-1-hydroxybutyl-ThPP. 4-Methyl-2-oxopentanoate + Thiamin diphosphate <=> 3-Methyl-1-hydroxybutyl-ThPP + CO2 (R07601, EC 1.2.4.4). Catalysed by 2-oxoisovalerate dehydrogenase E1 component: CTRC55_01770.
- Links 3-Methyl-1-hydroxybutyl-ThPP + Enzyme N6-(lipoyl)lysine and Thiamin diphosphate + [Dihydrolipoyllysine-residue (2-methylpropanoyl)transferase] S-(3-methylbutanoyl)dihydrolipoyllysine. 3-Methyl-1-hydroxybutyl-ThPP + Enzyme N6-(lipoyl)lysine <=> [Dihydrolipoyllysine-residue (2-methylpropanoyl)transferase] S-(3-methylbutanoyl)dihydrolipoyllysine + Thiamin diphosphate (R07602, EC 1.2.4.4). Catalysed by 2-oxoisovalerate dehydrogenase E1 component: CTRC55_01770.
- Links Thiamin diphosphate + (S)-3-Methyl-2-oxopentanoic acid and 2-Methyl-1-hydroxybutyl-ThPP. (S)-3-Methyl-2-oxopentanoic acid + Thiamin diphosphate <=> 2-Methyl-1-hydroxybutyl-ThPP + CO2 (R07603, EC 1.2.4.4). Catalysed by 2-oxoisovalerate dehydrogenase E1 component: CTRC55_01770.
- Links 2-Methyl-1-hydroxybutyl-ThPP + Enzyme N6-(lipoyl)lysine and Thiamin diphosphate + [Dihydrolipoyllysine-residue (2-methylpropanoyl)transferase] S-(2-methylbutanoyl)dihydrolipoyllysine. 2-Methyl-1-hydroxybutyl-ThPP + Enzyme N6-(lipoyl)lysine <=> [Dihydrolipoyllysine-residue (2-methylpropanoyl)transferase] S-(2-methylbutanoyl)dihydrolipoyllysine + Thiamin diphosphate (R07604, EC 1.2.4.4). Catalysed by 2-oxoisovalerate dehydrogenase E1 component: CTRC55_01770.
- [Dihydrolipoyllysine-residue succinyltransferase] S-glutaryldihydrolipoyllysine => Enzyme N6-(dihydrolipoyl)lysine + Glutaryl-CoA. Glutaryl-CoA + Enzyme N6-(dihydrolipoyl)lysine <=> CoA + [Dihydrolipoyllysine-residue succinyltransferase] S-glutaryldihydrolipoyllysine (R02571, EC 2.3.1.61). Catalysed by 2-oxoglutarate dehydrogenase E2 component (dihydrolipoamide succinyltransferase): CTRC55_00300, CTRC55_02090.
- [Dihydrolipoyllysine-residue succinyltransferase] S-succinyldihydrolipoyllysine => Succinyl-CoA + Enzyme N6-(dihydrolipoyl)lysine. Succinyl-CoA + Enzyme N6-(dihydrolipoyl)lysine <=> CoA + [Dihydrolipoyllysine-residue succinyltransferase] S-succinyldihydrolipoyllysine (R02570, EC 2.3.1.61). Catalysed by 2-oxoglutarate dehydrogenase E2 component (dihydrolipoamide succinyltransferase): CTRC55_00300, CTRC55_02090.
- (R)-Lipoate => Lipoyl-AMP. ATP + (R)-Lipoate <=> Diphosphate + Lipoyl-AMP (R07770, EC 6.3.1.20). Catalysed by lipoate---protein ligase: CTRC55_01470, CTRC55_02640.
- Octanoic acid => [Lipoyl-carrier protein E2]-N6-octanoyl-L-lysine. ATP + Octanoic acid + Lipoyl-carrier protein E2 <=> [Lipoyl-carrier protein E2]-N6-octanoyl-L-lysine + AMP + Diphosphate (R12429, EC 6.3.1.20). Catalysed by lipoate---protein ligase: CTRC55_01470, CTRC55_02640.
- (R)-Lipoate => Lipoylprotein. ATP + (R)-Lipoate + Glycine cleavage system H <=> Lipoylprotein + AMP + Diphosphate (R12433, EC 6.3.1.20). Catalysed by lipoate---protein ligase: CTRC55_01470, CTRC55_02640.
- Dihydrolipoate => Dihydrolipoyl-AMP. ATP + Dihydrolipoate <=> Dihydrolipoyl-AMP + Diphosphate (R12434). Catalysed by lipoate---protein ligase: CTRC55_01470, CTRC55_02640.
- (R)-Lipoate => Enzyme N6-(lipoyl)lysine. ATP + (R)-Lipoate + Lipoyl-carrier protein E2 <=> Enzyme N6-(lipoyl)lysine + AMP + Diphosphate (R12449, EC 6.3.1.20). Catalysed by lipoate---protein ligase: CTRC55_01470, CTRC55_02640.

Other genes on the map
- CTRC55_01455: glycine cleavage system protein H [K02437]

Modules complete in this genome
- Pyruvate oxidation, pyruvate => acetyl-CoA (M00307)
